Various types of N-glycan biosynthesis in Caulobacter segnis (strain ATCC 21756 / DSM 7131 / JCM 7823 / NBRC 15250 / LMG 17158 / TK0059)
Subsystem of Path2Models BMID000000141925, a genome-scale metabolic model of Caulobacter segnis (strain ATCC 21756 / DSM 7131 / JCM 7823 / NBRC 15250 / LMG 17158 / TK0059). It holds 2 reactions and 1 gene.
The model assigns no subsystems; reactions are grouped by the KEGG pathway of their KEGG reaction, so a group may be only a fragment of its pathway. Arrows are two-way because the pipeline did not curate directions.

1. R05982_c, EC 3.2.1.113
   4 H2O + MNXM6479 <-> 4 D-mannopyranose + MNXM9328  (intracellular)
   Genes: Cseg_0791

2. alpha 1,2-mannosyloligosaccharide alpha-D-mannohydrolase, EC 3.2.1.113
   H2O + MNXM6479 <-> D-mannopyranose + MNXM7899  (intracellular)
   Genes: Cseg_0791